One subsystem of KBase model GCF_000025485.1, a genome-scale metabolic model of Allochromatium vinosum DSM 180: 3 reactions and 3 genes.
The model file names no subsystems; reactions are grouped by the subsystem or pathway that their identifiers have in BiGG, VMH, KEGG or MetaCyc, so a group may be only a fragment of its pathway.

1. D-Fructose 1-phosphate D-glyceraldehyde-3-phosphate-lyase, EC 4.1.2.13
   D-fructose-1-phosphate <-> Glycerone-phosphate + D-Glyceraldehyde  (cytosol)
   Genes: ALVIN_RS01565
   KEGG R02568

2. D-Mannose 6-phosphate 1,6-phosphomutase, EC 5.4.2.8
   D-mannose-6-phosphate <-> D-Mannose1-phosphate  (cytosol)
   Genes: ALVIN_RS14035
   KEGG R01818

3. GDP:D-mannose-1-phosphate guanylyltransferase, EC 2.7.7.22
   GDP + D-Mannose1-phosphate <-> Phosphate + GDP-mannose  (cytosol)
   Genes: ALVIN_RS04565
   KEGG R00883

Subsystem: Fructose and mannose metabolism